SRR9206445.asm1 (Gibbons-Lab/2021_microbiome_course_data): Galactose metabolism
Organism: an organism or community that the file does not name
5 reactions and 4 genes.
The model file names no subsystems; reactions are grouped by the subsystem or pathway that their identifiers have in BiGG, VMH, KEGG or MetaCyc, so a group may be only a fragment of its pathway.

1. Galactose-6-phosphate isomerase (GAL6PI)
   D-Galactose 6-phosphate <=> D-Tagatose 6-phosphate  (cytosol)

2. CT6PT
   CTP + D-Tagatose 6-phosphate => CDP + H+ + D-Tagatose 1,6-biphosphate  (cytosol)
   Genes: k141_83_43

3. UT6PT
   D-Tagatose 6-phosphate + UTP => H+ + D-Tagatose 1,6-biphosphate + UDP  (cytosol)
   Genes: k141_83_43

4. Aldose 1-epimerase (galactose) (GALM2), EC 5.1.3.3
   Beta D-Galactose => D-Galactose  (cytosol)
   Genes: k141_134_38 or k141_69_62

5. Raffinose galactohydrolase (RAFGH), EC 3.2.1.22
   H2O + Raffinose => D-Galactose + Sucrose  (cytosol)
   Genes: k141_14_43

Genes: k141_83_43, k141_134_38, k141_69_62, k141_14_43